# Cardiolipin Biosynthesis CL(i-15:0/i-19:0/a-21:0/i-24:0) (SMP0475223)

Organism: Homo sapiens
Category: Metabolite Pathway / Metabolic

## Description
Cardiolipin (CL) is an important component of the inner mitochondrial membrane where it constitutes about 20% of the total lipid composition. It is essential for the optimal function of numerous enzymes that are involved in mitochondrial energy metabolism (Wikipedia). Cardiolipin biosynthesis occurs mainly in the mitochondria, but there also exists an alternative synthesis route for CDP-diacylglycerol that takes place in the endoplasmic reticulum. This second route may supplement this pathway. All membrane-localized enzymes are coloured dark green in the image. First, dihydroxyacetone phosphate (or glycerone phosphate) from glycolysis is used by the cytosolic enzyme glycerol-3-phosphate dehydrogenase [NAD(+)] to synthesize sn-glycerol 3-phosphate. Second, the mitochondrial outer membrane enzyme glycerol-3-phosphate acyltransferase esterifies an acyl-group to the sn-1 position of sn-glycerol 3-phosphate to form 1-acyl-sn-glycerol 3-phosphate (lysophosphatidic acid or LPA). Third, the enzyme 1-acyl-sn-glycerol-3-phosphate acyltransferase converts LPA into phosphatidic acid (PA or 1,2-diacyl-sn-glycerol 3-phosphate) by esterifying an acyl-group to the sn-2 position of the glycerol backbone. PA is then transferred to the inner mitochondrial membrane to continue cardiolipin synthesis. Fourth, magnesium-dependent phosphatidate cytidylyltransferase catalyzes the conversion of PA into CDP-diacylglycerol. Fifth, CDP-diacylglycerol--glycerol-3-phosphate 3-phosphatidyltransferase synthesizes phosphatidylglycerophosphate (PGP). Sixth, phosphatidylglycerophosphatase and protein-tyrosine phosphatase dephosphorylates PGP to form phosphatidylglycerol (PG). Last, cardiolipin synthase catalyzes the synthesis of cardiolipin by transferring a phosphatidyl group from a second CDP-diacylglycerol to PG. It requires a divalent metal cation cofactor.

## References
PMID 16678169, PMID 21173190, PMID 22409430, PMID 24549054, PMID 7772607, PMID 14702039, PMID 17974005